Urea cycle in Lactobacillus acidophilus ATCC 4796
Subsystem of AGORA2 Lactobacillus acidophilus ATCC 4796, a genome-scale metabolic model of Lactobacillus acidophilus ATCC 4796, version 2.01. It holds 3 reactions and 3 genes.
Reactions are grouped by the subsystem they have in other AGORA2 strains.

reaction | equation | compartment | EC | gene rule | PMID
ARGN: Arginase | L-arginine + H2O => Ornithine + Urea | cytoplasm | 3.5.3.1 | 525306.3.peg.725 or 525306.3.peg.98 | -
ORNDC: Ornithine Decarboxylase | H+ + Ornithine => CO2 + Putrescine | cytoplasm | 4.1.1.17 | 525306.3.peg.665 | -
G5SADs: L-Glutamate 5-Semialdehyde Dehydratase (Spontaneous) | L-Glutamate 5-semialdehyde => 1-Pyrroline-5-carboxylate + H2O + H+ | cytoplasm | - | - | -